4-hydroxyphenylacetate degradation in an organism or community that the file does not name
Subsystem of iAK692_autotrophy.xml (MEWorkbench/biocomponents), a genome-scale metabolic model of an organism or community that the file does not name. It holds 7 reactions and 2 genes.

1. SP0506, EC 1.14.14.-
   O2 + FADH2 + 4-hydroxyphenylacetate <-> H2O + FAD + 3,4-dihydroxyphenylacetate + H+  (cytosol)
   Genes: unknown gene

2. SP0507, EC 1.13.11.15
   O2 + 3,4-dihydroxyphenylacetate <-> 2-hydroxy-5-carboxymethylmuconate semialdehyde + H+  (cytosol)
   Genes: unknown gene

3. SP0508, EC 1.2.1.60
   2-hydroxy-5-carboxymethylmuconate semialdehyde + NAD+ + H2O <-> 5-carboxymethyl-2-hydroxymuconate + NADH + 2 H+  (cytosol)
   Genes: unknown gene

4. SP0509, EC 5.3.3.10
   5-carboxymethyl-2-hydroxymuconate <-> 5-carboxy-2-oxohept-3-enedioate  (cytosol)
   Genes: SPLC1_S360500

5. SP0510, EC 4.1.1.68
   5-carboxy-2-oxohept-3-enedioate + H+ -> 2-hydroxyhepta-2,4-dienedioate + CO2  (cytosol)
   Genes: unknown gene

6. SP0511, EC 4.2.1.-
   2-hydroxyhepta-2,4-dienedioate + H2O <-> 4-hydroxy-2-ketopimelate  (cytosol)
   Genes: unknown gene

7. SP0512, EC 4.1.2.20
   4-hydroxy-2-ketopimelate <-> succinate-semialdehyde + pyruvate  (cytosol)
   Genes: SPLC1_S371200

Genes: SPLC1_S360500, SPLC1_S371200